Carbon fixation in photosynthetic organisms in Polaromonas sp. (strain JS666 / ATCC BAA-500)
Subsystem of Path2Models BMID000000141774, a genome-scale metabolic model of Polaromonas sp. (strain JS666 / ATCC BAA-500). It holds 20 reactions and 44 genes.
The model assigns no subsystems; reactions are grouped by the KEGG pathway of their KEGG reaction, so a group may be only a fragment of its pathway. Arrows are two-way because the pipeline did not curate directions.

reaction | equation | compartment | EC | gene rule | PMID
MNXR2184_i: D-fructose-1,6-bisphosphate D-glyceraldehyde-3-phosphate-lyase (glycerone-phosphate-forming) | D-fructofuranose 1,6-bisphosphate(4-) ⇌ D-glyceraldehyde 3-phosphate + glycerone phosphate | intracellular | 4.1.2.13 | Bpro_1287 or Bpro_4630 or Bpro_4741 or MetaCyc_GHI4_5595_MONOMER or MetaCyc_GHI4_2008_MONOMER or MetaCyc_GHI4_5348_MONOMER or MetaCyc_GHI4_5459_MONOMER | -
MNXR2549_i: D-glyceraldehyde-3-phosphate:NAD+ oxidoreductase (phosphorylating) | H(+) + NADH(2-) + 3-phosphonato-D-glyceroyl phosphate(4-) ⇌ D-glyceraldehyde 3-phosphate + NAD(+) + phosphate | intracellular | 1.2.1.12, 1.2.1.13, 1.2.1.59 | Bpro_4826 or MetaCyc_GHI4_5544_MONOMER | -
MNXR5115_i: D-glyceraldehyde-3-phosphate aldose-ketose-isomerase | glycerone phosphate ⇌ D-glyceraldehyde 3-phosphate | intracellular | 5.3.1.1 | Bpro_3258 or MetaCyc_GHI4_3979_MONOMER | -
MNXR56324_i: Sedoheptulose-7-phosphate:D-glyceraldehyde-3-phosphate glycolaldehyde transferase | sedoheptulose 7-phosphate(2-) + D-glyceraldehyde 3-phosphate ⇌ D-xylulose 5-phosphate(2-) + D-ribose 5-phosphate | intracellular | 2.2.1.1 | Bpro_1461 or Bpro_1462 or Bpro_4349 or Bpro_4827 or MetaCyc_GHI4_2182_MONOMER or MetaCyc_GHI4_2183_MONOMER or MetaCyc_GHI4_5067_MONOMER or MetaCyc_GHI4_5545_MONOMER | -
MNXR55894_i: D-ribose-5-phosphate aldose-ketose-isomerase | D-ribulose 5-phosphate(2-) ⇌ D-ribose 5-phosphate | intracellular | 5.3.1.20, 5.3.1.6 | Bpro_1460 or Bpro_2857 or MetaCyc_GHI4_2181_MONOMER or MetaCyc_GHI4_3578_MONOMER | -
MNXR4653_i: D-Ribulose-5-phosphate 3-epimerase | D-xylulose 5-phosphate(2-) ⇌ D-ribulose 5-phosphate(2-) | intracellular | 5.1.3.1 | Bpro_4466 or MetaCyc_GHI4_5184_MONOMER | -
MNXR35646_i: D-Fructose 6-phosphate:D-glyceraldehyde-3-phosphate glycolaldehyde transferase | D-xylulose 5-phosphate(2-) + D-erythrose 4-phosphate(2-) ⇌ D-glyceraldehyde 3-phosphate + beta-D-fructofuranose 6-phosphate(2-) | intracellular | 2.2.1.1 | Bpro_1461 or Bpro_1462 or Bpro_4349 or Bpro_4827 or MetaCyc_GHI4_2182_MONOMER or MetaCyc_GHI4_2183_MONOMER or MetaCyc_GHI4_5067_MONOMER or MetaCyc_GHI4_5545_MONOMER | -
MNXR2550_i: D-glyceraldehyde-3-phosphate:NADP+ oxidoreductase (phosphorylating) | H(+) + 3-phosphonato-D-glyceroyl phosphate(4-) + NADPH ⇌ NADP(+) + D-glyceraldehyde 3-phosphate + phosphate | intracellular | 1.2.1.13, 1.2.1.59 | Bpro_4826 | -
MNXR3471_i: (S)-Malate:NADP+ oxidoreductase(oxaloacetate-decarboxylating) | CO(2) + pyruvate + NADPH ⇌ NADP(+) + (S)-malate | intracellular | 1.1.1.38, 1.1.1.39, 1.1.1.40, 4.1.1.3 | Bpro_1421 or Bpro_4858 or MetaCyc_GHI4_2142_MONOMER | -
MNXR3464_i: (S)-malate:NAD+ oxidoreductase | H(+) + NADH(2-) + oxaloacetate ⇌ NAD(+) + (S)-malate | intracellular | 1.1.1.299, 1.1.1.37, 1.1.1.38 | Bpro_3598 or MetaCyc_GHI4_4318_MONOMER | -
MNXR3470_i: (S)-malate:NAD+ oxidoreductase (decarboxylating) | NAD(+) + (S)-malate ⇌ NADH(2-) + CO(2) + pyruvate | intracellular | 1.1.1.38, 1.1.1.39, 1.1.1.40, 4.1.1.3 | Bpro_1421 or Bpro_4858 or MetaCyc_GHI4_2142_MONOMER or MetaCyc_GHI4_5576_MONOMER | -
MNXR4381_i: phosphate:oxaloacetate carboxy-lyase (adding phosphate;phosphoenolpyruvate-forming) | H(+) + oxaloacetate + phosphate ⇌ CO(2) + H2O + phosphoenolpyruvate | intracellular | 4.1.1.31 | Bpro_3665 or Bpro_0160 | -
MNXR4589_i: 3-phospho-D-glycerate carboxy-lyase (dimerizing; D-ribulose-1,5-bisphosphate-forming) | 2 H(+) + 2 3-phospho-D-glycerate ⇌ D-ribulose 1,5-bisphosphate(4-) + CO(2) + H2O | intracellular | 4.1.1.39 | Bpro_0032 or Bpro_0093 | -
MNXR4383_i: ATP:oxaloacetate carboxy-lyase (transphosphorylating;phosphoenolpyruvate-forming) | CO(2) + ADP + phosphoenolpyruvate ⇌ ATP + oxaloacetate | intracellular | 4.1.1.49 | Bpro_0160 or Bpro_3665 | -
MNXR3468_i: (S)-malate:NADP+ oxidoreductase | H(+) + oxaloacetate + NADPH ⇌ NADP(+) + (S)-malate | intracellular | 1.1.1.299, 1.1.1.82 | Bpro_3598 | -
MNXR32641_i: L-Aspartate:2-oxoglutarate aminotransferase | oxaloacetate + L-glutamate ⇌ 2-oxoglutarate + L-aspartate(1-) | intracellular | 2.6.1.1 | Bpro_2189 or MetaCyc_GHI4_3983_MONOMER | -
MNXR32635_i: L-Alanine:2-oxoglutarate aminotransferase | pyruvate + L-glutamate ⇌ 2-oxoglutarate + L-alanine zwitterion | intracellular | 2.6.1.2 | Bpro_2189 or Bpro_0548 or Bpro_3222 | -
MNXR39683_i: D-Fructose-1,6-bisphosphate 1-phosphohydrolase | H2O + D-fructofuranose 1,6-bisphosphate(4-) ⇌ beta-D-fructofuranose 6-phosphate(2-) + phosphate | intracellular | 3.1.3.11 | Bpro_1586 or Bpro_2756 or MetaCyc_GHI4_2307_MONOMER | -
MNXR2186_i: Sedoheptulose 1,7-bisphosphate D-glyceraldehyde-3-phosphate-lyase | D-erythrose 4-phosphate(2-) + glycerone phosphate ⇌ sedoheptulose 1,7-bisphosphate(4-) | intracellular | 4.1.2.-, 4.1.2.13 | Bpro_1287 or Bpro_4630 or Bpro_4741 | -
MNXR4189_i: ATP:3-phospho-D-glycerate 1-phosphotransferase | 3-phosphonato-D-glyceroyl phosphate(4-) + ADP ⇌ 3-phospho-D-glycerate + ATP | intracellular | 2.7.2.3 | Bpro_4635 or MetaCyc_GHI4_5353_MONOMER | -

Genes: Bpro_1287, Bpro_4630, Bpro_4741, MetaCyc_GHI4_5595_MONOMER, MetaCyc_GHI4_2008_MONOMER, MetaCyc_GHI4_5348_MONOMER, MetaCyc_GHI4_5459_MONOMER, Bpro_4826, MetaCyc_GHI4_5544_MONOMER, Bpro_3258, MetaCyc_GHI4_3979_MONOMER, Bpro_1586, Bpro_2756, MetaCyc_GHI4_2307_MONOMER, Bpro_4635, MetaCyc_GHI4_5353_MONOMER, Bpro_3598, MetaCyc_GHI4_4318_MONOMER, Bpro_1461, Bpro_1462, Bpro_4349, Bpro_4827, MetaCyc_GHI4_2182_MONOMER, MetaCyc_GHI4_2183_MONOMER, MetaCyc_GHI4_5067_MONOMER, MetaCyc_GHI4_5545_MONOMER, Bpro_1460, Bpro_2857, MetaCyc_GHI4_2181_MONOMER, MetaCyc_GHI4_3578_MONOMER, Bpro_4466, MetaCyc_GHI4_5184_MONOMER, Bpro_2189, Bpro_0548, Bpro_3222, Bpro_3665, Bpro_0160, Bpro_1421, Bpro_4858, MetaCyc_GHI4_2142_MONOMER, Bpro_0032, Bpro_0093, MetaCyc_GHI4_5576_MONOMER, MetaCyc_GHI4_3983_MONOMER